Cysteine and methionine metabolism - Pseudoalteromonas sp. PS1M3
KEGG pathway psps00270
Organism: Pseudoalteromonas sp. PS1M3 (Prokaryotes > Bacteria > other Gammaproteobacteria > Pseudoalteromonas)
Genes are placed on KEGG's reference pathway by orthology. The organism may not use every step.
Only part of this genome's gene assignments is listed here.
Class: Metabolism > Amino acid metabolism

Cysteine biosynthesis, serine => cysteine (module M00021, complete in this genome)
Step 1: L-Serine <=> O-Acetyl-L-serine. L-Serine + Acetyl-CoA <=> O-Acetyl-L-serine + CoA (R00586, EC 2.3.1.30). Catalysed by serine O-acetyltransferase: cysE (PS1M3_24520).
Step 2: O-Acetyl-L-serine + Hydrogen sulfide => L-Cysteine. O-Acetyl-L-serine + Hydrogen sulfide <=> L-Cysteine + Acetate (R00897, EC 2.5.1.47). Catalysed by cysteine synthase: cysK (PS1M3_11060).

Methionine biosynthesis, aspartate => homoserine => methionine (module M00017, partly present)
Step 1: L-Aspartate => 4-Phospho-L-aspartate. ATP + L-Aspartate <=> ADP + 4-Phospho-L-aspartate (R00480, EC 2.7.2.4). Catalysed by aspartate kinase: lysC_1 (PS1M3_18190), lysC_2 (PS1M3_26700); bifunctional aspartokinase / homoserine dehydrogenase 1: thrA (PS1M3_06100).
Step 2: 4-Phospho-L-aspartate => L-Aspartate 4-semialdehyde. L-Aspartate 4-semialdehyde + Orthophosphate + NADP+ <=> 4-Phospho-L-aspartate + NADPH + H+ (R02291, EC 1.2.1.11). Catalysed by aspartate-semialdehyde dehydrogenase: asd-2 (PS1M3_09040), asd (PS1M3_38560).
Step 3: L-Aspartate 4-semialdehyde <=> L-Homoserine. L-Homoserine + NAD+ <=> L-Aspartate 4-semialdehyde + NADH + H+ (R01773, EC 1.1.1.3). Catalysed by bifunctional aspartokinase / homoserine dehydrogenase 1: thrA. Alternatively: L-Homoserine + NADP+ <=> L-Aspartate 4-semialdehyde + NADPH + H+ (R01775, EC 1.1.1.3). Catalysed by bifunctional aspartokinase / homoserine dehydrogenase 1: thrA.
Step 4: L-Homoserine <=> O-Succinyl-L-homoserine. Succinyl-CoA + L-Homoserine <=> CoA + O-Succinyl-L-homoserine (R01777, EC 2.3.1.46). Catalysed by homoserine O-succinyltransferase/O-acetyltransferase: metA (PS1M3_07520).
Step 5: O-Succinyl-L-homoserine => L-Cystathionine. O-Succinyl-L-homoserine + L-Cysteine <=> L-Cystathionine + Succinate (R03260, EC 2.5.1.48). Catalysed by cystathionine gamma-synthase: metB (PS1M3_03190).
Step 6: From the product of step 3: L-Homoserine => O-Phospho-L-homoserine. ATP + L-Homoserine <=> ADP + O-Phospho-L-homoserine (R01771, EC 2.7.1.39). Catalysed by homoserine kinase: thrB (PS1M3_06110).
Step 7: O-Phospho-L-homoserine => L-Cystathionine. Reaction R13363.
Step 8: L-Cystathionine => L-Homocysteine. Reaction R01286.
Step 9: L-Homocysteine => L-Methionine. Reaction R00946 or R04405.

Further reactions
  L-Methionine => S-Adenosyl-L-methionine. Orthophosphate + Diphosphate + S-Adenosyl-L-methionine <=> ATP + L-Methionine + H2O (R00177, EC 2.5.1.6). Catalysed by S-adenosylmethionine synthetase: metK (PS1M3_24310).
  S-Adenosyl-L-methionine => S-Adenosylmethioninamine. S-Adenosyl-L-methionine + H+ <=> S-Adenosylmethioninamine + CO2 (R00178, EC 4.1.1.50). Catalysed by S-adenosylmethionine decarboxylase: speD (PS1M3_30160).
  S-Adenosylmethioninamine => 5'-Methylthioadenosine. S-Adenosylmethioninamine + Putrescine <=> 5'-Methylthioadenosine + Spermidine (R01920, EC 2.5.1.16). Catalysed by spermidine synthase: speE_2 (PS1M3_01790).
  5'-Methylthioadenosine => 5-Methylthio-D-ribose. 5'-Methylthioadenosine + H2O <=> Adenine + 5-Methylthio-D-ribose (R01401, EC 3.2.2.9). Catalysed by adenosylhomocysteine nucleosidase: mtnN (PS1M3_26570).
  S-Adenosyl-L-homocysteine => S-Ribosyl-L-homocysteine. S-Adenosyl-L-homocysteine + H2O <=> S-Ribosyl-L-homocysteine + Adenine (R00194, EC 3.2.2.9). Catalysed by adenosylhomocysteine nucleosidase: mtnN.
  L-Methionine => Methanethiol. L-Methionine + H2O <=> Methanethiol + Ammonia + 2-Oxobutanoate (R00654, EC 4.4.1.11). Catalysed by methionine-gamma-lyase: mdeA (PS1M3_09810).
  Methanethiol => L-Methionine. O-Acetyl-L-homoserine + Methanethiol <=> L-Methionine + Acetate (R00651, EC 2.5.1.49). Catalysed by O-acetylhomoserine (thiol)-lyase: metY (PS1M3_38030).
  L-Homoserine => O-Acetyl-L-homoserine. Acetyl-CoA + L-Homoserine <=> CoA + O-Acetyl-L-homoserine (R01776, EC 2.3.1.31). Catalysed by homoserine O-succinyltransferase/O-acetyltransferase: metA.
  O-Acetyl-L-homoserine => L-Homocysteine. O-Acetyl-L-homoserine + Hydrogen sulfide <=> L-Homocysteine + Acetate (R01287, EC 2.5.1.49). Catalysed by O-acetylhomoserine (thiol)-lyase: metY.
  O-Acetyl-L-homoserine => L-Homocysteine. O-Acetyl-L-homoserine + Thiosulfate + Thioredoxin + H+ <=> L-Homocysteine + Sulfite + Thioredoxin disulfide + Acetate (R02026). Catalysed by cystathionine gamma-synthase: metB; O-acetylhomoserine (thiol)-lyase: metY.
  O-Acetyl-L-homoserine => L-Cystathionine. O-Acetyl-L-homoserine + L-Cysteine <=> L-Cystathionine + Acetate (R03217, EC 2.5.1.48). Catalysed by cystathionine gamma-synthase: metB.
  O-Succinyl-L-homoserine => 2-Oxobutanoate. O-Succinyl-L-homoserine + H2O <=> 2-Oxobutanoate + Succinate + Ammonia (R00999, EC 2.5.1.48). Catalysed by cystathionine gamma-synthase: metB.
  (S)-2-Aminobutanoate => gamma-L-Glutamyl-L-2-aminobutyrate. ATP + L-Glutamate + (S)-2-Aminobutanoate <=> ADP + Orthophosphate + gamma-L-Glutamyl-L-2-aminobutyrate (R10993, EC 6.3.2.2). Catalysed by glutamate---cysteine ligase: gshA (PS1M3_22350).
  O-Succinyl-L-homoserine => L-Homocysteine. O-Succinyl-L-homoserine + Hydrogen sulfide <=> L-Homocysteine + Succinate (R01288, EC 2.5.1.48). Catalysed by cystathionine gamma-synthase: metB.
  3-Sulfino-L-alanine => 3-Sulfinylpyruvate. 3-Sulfino-L-alanine + 2-Oxoglutarate <=> 3-Sulfinylpyruvate + L-Glutamate (R02619, EC 2.6.1.1). Catalysed by aspartate aminotransferase: aspC (PS1M3_22190).
  L-Cysteine <=> Mercaptopyruvate. L-Cysteine + 2-Oxoglutarate <=> Mercaptopyruvate + Glutamate (R00896, EC 2.6.1.1). Catalysed by aspartate aminotransferase: aspC.
  L-Cysteate <=> 3-Sulfopyruvate. L-Cysteate + 2-Oxoglutarate <=> 3-Sulfopyruvate + L-Glutamate (R02433, EC 2.6.1.1). Catalysed by aspartate aminotransferase: aspC.
  L-Cysteine <=> D-Cysteine (R00903, EC 5.1.1.10). Catalysed by amino-acid racemase: ygeA (PS1M3_07570).
  O-Phospho-L-serine <=> 3-Phosphonooxypyruvate. O-Phospho-L-serine + 2-Oxoglutarate <=> 3-Phosphonooxypyruvate + L-Glutamate (R04173, EC 2.6.1.52). Catalysed by phosphoserine aminotransferase: serC (PS1M3_15130).
  3-Phosphonooxypyruvate <=> 3-Phospho-D-glycerate. 3-Phospho-D-glycerate + NAD+ <=> 3-Phosphonooxypyruvate + NADH + H+ (R01513, EC 1.1.1.95). Catalysed by D-3-phosphoglycerate dehydrogenase / 2-oxoglutarate reductase: serA (PS1M3_24350).
  O-Phospho-L-serine => L-Cysteine. O-Phospho-L-serine + Hydrogen sulfide <=> L-Cysteine + Orthophosphate (R07274, EC 2.5.1.47). Catalysed by cysteine synthase: cysK.
  (2R)-3-Sulfolactate <=> 3-Sulfopyruvate. (2R)-3-Sulfolactate + NAD+ <=> 3-Sulfopyruvate + NADH + H+ (R07136, EC 1.1.1.37). Catalysed by malate dehydrogenase: mdh (PS1M3_28460).

Modules complete in this genome
  Cysteine biosynthesis, serine => cysteine (M00021)
